One subsystem of Lactobacillus rhamnosus strain RI-004 (Tjmoutinho/Lactobacillus), a genome-scale metabolic model of Lacticaseibacillus rhamnosus: 3 reactions and 4 genes.
The model file names no subsystems; reactions are grouped by the subsystem or pathway that their identifiers have in BiGG, VMH, KEGG or MetaCyc, so a group may be only a fragment of its pathway.

reaction | equation | compartment | EC | gene rule | PMID
(R)-Acetoin racemase | ACTN ⇌ (S)-Acetoin | cytosol | 5.1.2.4 | 47715_._244_._peg_._1706 or 47715_._244_._peg_._2939 | -
rxn02527 | NADH + H+ + Butanal ⇌ NAD + n-Butanol | cytosol | 1.1.1.- | 47715_._244_._peg_._2430 | -
Acetoacetate:CoA ligase (AMP-forming) | ATP + CoA + Acetoacetate → PPi + AMP + H+ + Acetoacetyl-CoA | cytosol | 6.2.1.16 | 47715_._244_._peg_._684 | -

Subsystem: Butanoate metabolism